544581.4 (emmamglass/ProbioticsAndWomensHealth): genome-scale metabolic model of Actinomyces johnsonii
File 544581.4.sbml in the GitHub repository emmamglass/ProbioticsAndWomensHealth.

The model has 1085 reactions, 1159 metabolites and 829 genes. Metabolites by compartment: cytosol 1114, extracellular 45.
The model file names no subsystems; reactions are grouped by the subsystem or pathway that their identifiers have in BiGG, VMH, KEGG or MetaCyc, so a group may be only a fragment of its pathway.

Subsystems (reactions, genes):
- Reactions with no subsystem: 96, 109
- Purine metabolism: 73, 81
- Pyrimidine metabolism: 62, 45
- Exchange and demand reactions: 46, 0
- Fatty acid biosynthesis: 41, 13
- Transport: 38, 0
- Glycolysis / Gluconeogenesis: 30, 41
- Cysteine and methionine metabolism: 28, 26
- Arginine and proline metabolism: 25, 27
- Porphyrin and chlorophyll metabolism: 21, 34
- Glycine, serine and threonine metabolism: 21, 25
- Galactose metabolism: 20, 20
- Metabolism of xenobiotics by cytochrome P450: 20, 3
- Ubiquinone and other terpenoid-quinone biosynthesis: 19, 23
- Starch and sucrose metabolism: 17, 24
- Phenylalanine, tyrosine and tryptophan biosynthesis: 17, 18
- Nicotinate and nicotinamide metabolism: 17, 21
- Terpenoid backbone biosynthesis: 16, 15
- Amino sugar and nucleotide sugar metabolism: 16, 28
- Pentose phosphate pathway: 16, 26
- Fructose and mannose metabolism: 16, 24
- Valine, leucine and isoleucine biosynthesis: 16, 8
- One carbon pool by folate: 15, 12
- Pantothenate and CoA biosynthesis: 14, 14
- Alanine, aspartate and glutamate metabolism: 13, 22
- Glycerophospholipid metabolism: 13, 20
- Histidine metabolism: 12, 14
- Citrate cycle (TCA cycle): 12, 17
- Lysine biosynthesis: 11, 14
- Folate biosynthesis: 11, 10
- Pyruvate metabolism: 11, 21
- Valine, leucine and isoleucine degradation: 11, 7
- Riboflavin metabolism: 10, 13
- Drug metabolism - other enzymes: 10, 14
- Chlorocyclohexane and chlorobenzene degradation: 10, 3
- Phenylalanine metabolism: 9, 17
- Thiamine metabolism: 9, 9
- Vitamin B6 metabolism: 8, 8
- Glycerolipid metabolism: 8, 16
- Inositol phosphate metabolism: 8, 14
- Peptidoglycan biosynthesis: 8, 11
- Propanoate metabolism: 8, 8
- Methane metabolism: 7, 10
- Glyoxylate and dicarboxylate metabolism: 7, 11
- Streptomycin biosynthesis: 7, 18
- Fatty acid elongation: 7, 1
- Tyrosine metabolism: 7, 3
- Glutathione metabolism: 6, 8
- Selenocompound metabolism: 6, 16
- Fatty Acid Degradation: 6, 6
- beta-Alanine metabolism: 6, 5
- Chloroalkane and chloroalkene degradation: 6, 7
- Glucosinolate biosynthesis: 6, 1
- Aminobenzoate degradation: 5, 6
- Limonene and pinene degradation: 5, 6
- Sulfur metabolism: 5, 6
- Biotin metabolism: 4, 4
- Nitrogen metabolism: 4, 11
- Drug metabolism - cytochrome P450: 4, 3
- Arachidonic acid metabolism: 4, 1
- Sphingolipid metabolism: 3, 6
- Tryptophan metabolism: 3, 5
- Lipopolysaccharide biosynthesis: 3, 3
- alpha-Linolenic acid metabolism: 3, 1
- fatty acid beta-oxidation II (peroxisome): 3, 3
- Biosynthesis of unsaturated fatty acids: 3, 5
- Butirosin and neomycin biosynthesis: 3, 2
- Pentose and glucuronate interconversions: 3, 3
- D-Glutamine and D-glutamate metabolism: 3, 5
- Butanoate metabolism: 3, 2
- phytyl diphosphate biosynthesis: 3, 1
- Carbon fixation in photosynthetic organisms: 2, 4
- Phenylpropanoid biosynthesis: 2, 5
- Benzoate degradation: 2, 7
- molybdenum cofactor biosynthesis: 2, 7
- Fluorobenzoate degradation: 2, 1
- Toluene degradation: 2, 1
- Caprolactam degradation: 2, 4
- D-Alanine metabolism: 2, 5
- Taurine and hypotaurine metabolism: 2, 2
- Cyanoamino acid metabolism: 2, 3
- Styrene degradation: 2, 2
- Naphthalene degradation: 2, 2
- Aminoacyl-tRNA biosynthesis: 2, 3
- archaetidylserine and archaetidylethanolamine biosynthesis: 2, 0
- enterobacterial common antigen biosynthesis: 1, 4
- glycerol degradation V: 1, 7
- Clavulanic acid biosynthesis: 1, 1
- unsaturated, even numbered fatty acid beta-oxidation: 1, 1
- lactose degradation II: 1, 1
- C5-Branched dibasic acid metabolism: 1, 2
- N-Glycan biosynthesis: 1, 5
- trehalose degradation I (low osmolarity): 1, 1
- superpathway of (Kdo)2-lipid A biosynthesis: 1, 1
- Glycosphingolipid biosynthesis - ganglio series: 1, 3
- pyruvate fermentation to acetate and lactate I: 1, 4
- Biosynthesis of type II polyketide backbone: 1, 1
- superpathway of cytosolic glycolysis (plants), pyruvate dehydrogenase and TCA cycle: 1, 4
- Biosynthesis of ansamycins: 1, 3
- Ascorbate and aldarate metabolism: 1, 1
- Carbon fixation pathways in prokaryotes: 1, 1
- Carotenoid biosynthesis: 1, 1
- Retinol metabolism: 1, 2
- Lipoic acid metabolism: 1, 1
- superpathway of seleno-compound metabolism: 1, 1
- Puromycin biosynthesis: 1, 1
- Biosynthesis of type II polyketide products: 1, 2
- beta-alanine biosynthesis II: 1, 1
- Ether lipid metabolism: 1, 1
- Polyketide sugar unit biosynthesis: 1, 1
- Phosphonate and phosphinate metabolism: 1, 1
- Bisphenol degradation: 1, 0
- Monoterpenoid biosynthesis: 1, 0
- iron reduction and absorption: 1, 0
- nitrate reduction I (denitrification): 1, 0
- 4-aminophenol degradation: 1, 0
- L-lysine biosynthesis I: 1, 0
- rubber biosynthesis: 1, 0
- L-leucine degradation I: 1, 0
- Synthesis and degradation of ketone bodies: 1, 0
- nitrite-dependent anaerobic methane oxidation: 1, 0
- 9-decynoate biosynthesis: 1, 0
- poly(ribitol phosphate) wall teichoic acid biosynthesis I (B. subtilis): 1, 0
- nitrate reduction II (assimilatory): 1, 0
- nitrogen fixation II (flavodoxin): 1, 0

Biomass reaction Biomass Reaction: 0.4 Protein biosynthesis + 0.15 RNA transcription + 0.05 DNA replication + 0.05 Lipid + 0.2 Cell Wall polymer + 0.2 Cofactor Pool + 20 H2O + 20 ATP => Biomass + 20 ADP + 20 Phosphate